Beta-alanine metabolism in Escherichia coli E22
Subsystem of AGORA2 Escherichia coli E22, a genome-scale metabolic model of Escherichia coli E22, version 2.01. It holds 8 reactions and 22 genes.

- 4-Aminobutanal + H2O + NAD+ → 4-Aminobutanoate + 2 H+ + NADH in the cytosol. Aminobutyraldehyde Dehydrogenase (EC 1.2.1.-, 1.2.1.19, 1.2.1.3), encoded by (WP_000115948.1 or WP_000183978.1 or WP_001075711.1) or ECE22_RS05665 or (ECE22_RS00940 or WP_000799956.1 or WP_001289165.1) or ECE22_RS05520. Rhea 19108; KEGG R02549; MetaNetX MNXR95191.
- 4-Aminobutanal + H2O + NADP+ ⇌ 4-Aminobutanoate + 2 H+ + NADPH in the cytosol. 4-Aminobutyraldehyde:nad[c]+ oxidoreductase (EC 1.2.1.3), encoded by WP_000115948.1 or WP_001075711.1 or WP_000183978.1. MetaNetX MNXR14923.
- L-aspartate + H+ → beta-alanine + CO2 in the cytosol. Aspartate 1-Decarboxylase (EC 4.1.1.11, 4.1.1.15), encoded by (ECE22_RS08595 or WP_000621515.1) or (ECE22_RS13795 or ECE22_RS00455) or (WP_000978661.1 or WP_001295380.1). Rhea 19500; KEGG R00489; MetaNetX MNXR96077.
- Anserine + H2O ⇌ 3-Methylhistidine + beta-alanine in the cytosol. beta-Alanyl-N(pai)-methyl-L-histidine hydrolase, encoded by WP_000444561.1.
- beta-Alanopine + H2O + NAD+ ⇌ beta-alanine + H+ + NADH + Pyruvate in the cytosol. N-(D-1-carboxyethyl)-beta-alanine:NAD+ oxidoreductase(beta-alanine-forming), encoded by WP_000624375.1 or ECE22_RS24450.
- H2O + N-Acetyl-beta-alanine ⇌ Acetate + beta-alanine in the cytosol. N-Acetyl-beta-alanine amidohydrolase, encoded by WP_001298738.1 or ECE22_RS08810 or WP_000271153.1.
- beta-Alanyl-CoA ⇌ H+ + Ammonium + acryloyl-CoA(4-) in the cytosol. beta-Alanyl-CoA cmmonia-lyase, encoded by WP_001230081.1 or ECE22_RS11885.
- beta-Aminopropion aldehyde + H2O + NAD+ → beta-alanine + 2 H+ + NADH in the cytosol. Beta-Aminopropion Aldehyde:NAD+ Oxidoreductase, encoded by (WP_000115948.1 or WP_000183978.1 or WP_001075711.1) or ECE22_RS05520. MetaNetX MNXR95891.